flavin biosynthesis II (archaea) in Phenylobacterium zucineum
Subsystem of Phenylobacterium-zucineum (paromita98/RECONSTRUCTION-OF-GENOME-SCALE-METABOLIC-MODEL), a genome-scale metabolic model of Phenylobacterium zucineum. It holds 7 reactions and 1 gene.

reaction | equation | compartment | EC | gene rule | PMID
ATP:FMN adenylyltransferase | ATP + FMN ⇌ PPi + FAD | cytosol | 2.7.7.2 | - | -
2,5-Diamino-6-hydroxy-4-(5-phosphoribosylamino)-pyrimidine 2-aminohydrolase | H+ + H2O + 2,5-Diamino-6-(5'-phosphoribosylamino)-4-pyrimidineone → NH3 + 5-Amino-6--5-phosphoribosylaminouracil | cytosol | 3.5.4.26 | - | -
D-ribulose 5-phosphate formate-lyase (L-3,4-dihydroxybutan-2-one 4-phosphate-forming) | D-Ribulose5-phosphate → H+ + Formate + 3-4-dihydroxy-2-butanone4-phosphate | cytosol | 4.1.99.12 | NC_011144_1_3736354_3735269 | -
5-amino-6-(D-ribitylamino)uracil butanedionetransferase | 4--1-D-Ribitylamino-5-aminouracil + 3-4-dihydroxy-2-butanone4-phosphate ⇌ H+ + 2 H2O + 6-7-Dimethyl-8--1-D-ribityllumazine + Phosphate | cytosol | 2.5.1.78 | - | -
6,7-Dimethyl-8-(1-D-ribityl)lumazine:6,7-dimethyl-8-(1-D-ribityl)lumazine 2,3-butanediyltransferase | H+ + 2 6-7-Dimethyl-8--1-D-ribityllumazine → Riboflavin + 4--1-D-Ribitylamino-5-aminouracil | cytosol | 2.5.1.9 | - | -
2,5-diamino-6-ribitylamino-4(3H)-pyrimidinone 5'-phosphate deaminase | H+ + H2O + 2,5-diamino-6-ribitylamino-4(3H)-pyrimidinone 5'-phosphate → NH3 + 5-Amino-6--5-phosphoribitylaminouracil | cytosol | 3.5.4.26 | - | -
pyrimidine phosphatase | H2O + 5-Amino-6--5-phosphoribitylaminouracil → 4--1-D-Ribitylamino-5-aminouracil + Phosphate | cytosol | 3.1.3.104 | - | -